De Novo Triacylglycerol Biosynthesis TG(20:2(11Z,14Z)/22:4(7Z,10Z,13Z,16Z)/20:5(5Z,8Z,11Z,14Z,17Z)) (SMP0034790, PW035692)

Organism: Homo sapiens
Category: Metabolite Pathway / Metabolic

Description
A triglyceride (TG, triacylglycerol, TAG, or triacylglyceride) is an ester derived from glycerol and three fatty acids. Triglycerides are the main constituents of body fat in humans and other animals, as well as vegetable fat. They are also present in the blood to enable the bidirectional transference of adipose fat and blood glucose from the liver, and are a major component of human skin oils. (Wikipedia) De novo biosynthesis of triglycerides is also known as the phosphatidic acid pathway, and it is mainly associated with the liver and adipose tissue. All membrane-localized enzymes are coloured dark green in the image. First, dihydroxyacetone phosphate (or glycerone phosphate) from glycolysis is used by the cytosolic enzyme glycerol-3-phosphate dehydrogenase [NAD(+)] to synthesize sn-glycerol 3-phosphate. Second, the mitochondrial outer membrane enzyme glycerol-3-phosphate acyltransferase esterifies an acyl-group to the sn-1 position of sn-glycerol 3-phosphate to form 1-acyl-sn-glycerol 3-phosphate (lysophosphatidic acid or LPA). The next three steps are localized to the endoplasmic reticulum membrane. The enzyme 1-acyl-sn-glycerol-3-phosphate acyltransferase converts LPA into phosphatidic acid (1,2-diacyl-sn-glycerol 3-phosphate) by esterifying an acyl-group to the sn-2 position of the glycerol backbone. Next, magnesium-dependent phosphatidate phosphatase catalyzes the conversion of phosphatidic acid into diacylglycerol. Last, the enzyme diacylglycerol O-acyltransferase synthesizes triacylglycerol from diacylglycerol and a fatty acyl-CoA.

Steps
1. NADH + Dihydroxyacetone phosphate + Hydrogen Ion => NAD + Glycerol 3-phosphate; enzyme: Glycerol-3-phosphate dehydrogenase [NAD(+)], cytoplasmic (GPD1)
2. Eicosadienoyl-CoA + Glycerol 3-phosphate => Coenzyme A + LPA(20:2(11Z,14Z)/0:0); enzyme: Glycerol-3-phosphate acyltransferase 1, mitochondrial (GPAM)
3. Adrenoyl-CoA + LPA(20:2(11Z,14Z)/0:0) => Coenzyme A + PA(20:2(11Z,14Z)/22:4(7Z,10Z,13Z,16Z)); enzyme: 1-acyl-sn-glycerol-3-phosphate acyltransferase alpha (AGPAT1)
4. Water + PA(20:2(11Z,14Z)/22:4(7Z,10Z,13Z,16Z)) => DG(20:2(11Z,14Z)/22:4(7Z,10Z,13Z,16Z)/0:0) + Phosphate; enzyme: Phosphatidate phosphatase LPIN1 (LPIN1)
5. DG(20:2(11Z,14Z)/22:4(7Z,10Z,13Z,16Z)/0:0) + Eicosapentaenoyl-CoA => Coenzyme A + TG(20:2(11Z,14Z)/22:4(7Z,10Z,13Z,16Z)/20:5(5Z,8Z,11Z,14Z,17Z)); enzyme: Diacylglycerol O-acyltransferase 1 (DGAT1)

Linked pathways
Glycolysis via Dihydroxyacetone phosphate

Proteins
Glycerol-3-phosphate acyltransferase 1, mitochondrial (GPAM, Q9HCL2); Glycerol-3-phosphate dehydrogenase [NAD(+)], cytoplasmic (GPD1, P21695); 1-acyl-sn-glycerol-3-phosphate acyltransferase alpha (AGPAT1, Q99943); Diacylglycerol O-acyltransferase 1 (DGAT1, O75907); Phosphatidate phosphatase LPIN1 (LPIN1, Q14693)

Metabolites
Adrenoyl-CoA; Coenzyme A; DG(20:2(11Z,14Z)/22:4(7Z,10Z,13Z,16Z)/0:0); Dihydroxyacetone phosphate; Eicosadienoyl-CoA; Eicosapentaenoyl-CoA; Glycerol 3-phosphate; Hydrogen Ion; LPA(20:2(11Z,14Z)/0:0); NAD; NADH; PA(20:2(11Z,14Z)/22:4(7Z,10Z,13Z,16Z)); Phosphate; TG(20:2(11Z,14Z)/22:4(7Z,10Z,13Z,16Z)/20:5(5Z,8Z,11Z,14Z,17Z)); Water

References
PMID 18238778, PMID 21873652, PMID 16214399, PMID 8944226, PMID 24549054, PMID 7772607, PMID 14702039, PMID 17974005